GCA_003697165.2 (dienerlab/2026_strain_course): D-galactarate degradation I
Organism: an organism or community that the file does not name
6 reactions and 8 genes.

1. galactarate hydro-lyase (5-dehydro-4-deoxy-D-glucarate-forming) (rxn03887_c0), EC 4.2.1.42
   D-Mucic acid => H2O + 5-Dehydro-4-deoxy-D-glucarate  (cytosol)
   Genes: CP033092_2_583 or CP033092_2_612

2. 5-Dehydro-4-deoxy-D-glucarate tartronate-semialdehyde-lyase (rxn01990_c0), EC 4.1.2.20
   5-Dehydro-4-deoxy-D-glucarate <=> Pyruvate + Tartronate semialdehyde  (cytosol)
   Genes: CP033092_2_1594 or CP033092_2_585

3. rxn02346 (rxn02346_c0), EC 4.1.2.20
   Pyruvate + Tartronate semialdehyde <=> 2-Dehydro-3-deoxy-D-glucarate  (cytosol)
   Genes: CP033092_2_1594 or CP033092_2_585

4. (R)-Glycerate:NAD+ oxidoreductase (rxn01280_c0), EC 1.1.1.60
   H+ + Tartronate semialdehyde + NADH => NAD + Glycerate  (cytosol)
   Genes: CP033092_2_3291 or CP033092_2_586

5. ATP:(R)-glycerate 2-phosphotransferase (rxn08647_c0), EC 2.7.1.165
   ATP + Glycerate => H+ + ADP + 2-Phospho-D-glycerate  (cytosol)
   Genes: CP033092_2_3287 or CP033092_2_587

6. (R)-Glycerate:NADP+ oxidoreductase (rxn01281_c0), EC 1.1.1.60
   H+ + Tartronate semialdehyde + NADPH => NADP + Glycerate  (cytosol)
   Genes: CP033092_2_3291 or CP033092_2_586

Genes: CP033092_2_3291, CP033092_2_586, CP033092_2_1594, CP033092_2_585, CP033092_2_583, CP033092_2_612, CP033092_2_3287, CP033092_2_587